Threonine and Lysine Metabolism in Limosilactobacillus reuteri
Subsystem of Lreu_LR6 (Lactobacillus_reuteri_MM41A_GEM), a genome-scale metabolic model of Limosilactobacillus reuteri. It holds 14 reactions and 26 genes.
The model file names no subsystems; reactions are grouped by the subsystem or pathway that their identifiers have in BiGG, VMH, KEGG or MetaCyc, so a group may be only a fragment of its pathway.

reaction | equation | compartment | EC | gene rule | PMID
Aminopropanol dehydrogenase reversible | Aminoacetone + H+ + NADH ⇌ 1-Aminopropan-2-ol + NAD+ | cytosol | 1.1.1.75, 2.3.1.37 | DKZ32_06855 | -
Aspartate kinase | L-Aspartate + ATP ⇌ 4-Phospho-L-aspartate + ADP | cytosol | 2.7.2.4 | (b3940_missing or b0002_missing or DKZ32_00305) or (lp_0979_missing or DKZ32_00305) | -
Aspartate-semialdehyde dehydrogenase | L-Aspartate 4-semialdehyde + NADP+ + Phosphate ⇌ 4-Phospho-L-aspartate + H+ + NADPH | cytosol | 1.2.1.11 | DKZ32_00270 or lp_1346_missing | -
L-allo-threonine dehydrogenase | L-Allo-threonine + NADP+ ⇌ L-2-Amino-3-oxobutanoate + H+ + NADPH | cytosol | 1.1.1.381 | DKZ32_06440 | -
Diaminopimelate decarboxylase | Meso-2,6-Diaminoheptanedioate + H+ → CO2 + L-Lysine | cytosol | 4.1.1.20 | DKZ32_00300 | -
lysine decarboxylase | H+ + L-Lysine → 1,5-Diaminopentane + CO2 | cytosol | 4.1.1.18 | DKZ32_02850 | -
Homoserine dehydrogenase (NADPH) | L-Homoserine + NADP+ ⇌ L-Aspartate 4-semialdehyde + H+ + NADPH | cytosol | 1.1.1.3 | LLMG_RS06750_missing | -
Dihydrodipicolinate synthase | L-Aspartate 4-semialdehyde + Pyruvate → 2,3-Dihydrodipicolinate + 2 H2O + H+ | cytosol | - | DKZ32_00285 or lp_2685_missing | -
Dihydrodipicolinate reductase (NADPH) | 2,3-Dihydrodipicolinate + H+ + NADPH → NADP+ + 2,3,4,5-Tetrahydrodipicolinate | cytosol | 1.3.1.26 | DKZ32_00280 | -
tetrahydropicolinate succinylase | H2O + Succinyl-CoA + 2,3,4,5-Tetrahydrodipicolinate → CoA + N-Succinyl-2-L-amino-6-oxoheptanedioate | cytosol | 2.3.1.117 | DKZ32_00295 | -
Succinyldiaminopimelate transaminase | 2-Oxoglutarate + N-Succinyl-LL-2,6-diaminoheptanedioate ⇌ L-Glutamate + N-Succinyl-2-L-amino-6-oxoheptanedioate | cytosol | 2.6.1.17 | (b2662_missing or DKZ32_08445 or b3359_missing or b1748_missing or b0907_missing) or DKZ32_02100 | -
succinyl diaminopimelate desuccinylase | H2O [cytosol] + N-Succinyl-LL-2,6-diaminoheptanedioate [cytosol] → LL-2,6-Diaminoheptanedioate [default] + Succinate [cytosol] | several | 3.5.1.18 | (DKZ32_04295 or lp_1923_missing) or (DKZ32_05025 or DKZ32_04295) | -
Threonine aldolase | L-Threonine ⇌ Acetaldehyde + Glycine | cytosol | 4.1.2.48, 4.1.2.5 | DKZ32_01120 or b0870_missing | -
L-allo-Threonine Aldolase | L-Allo-threonine → Acetaldehyde + Glycine | cytosol | - | DKZ32_01120 or b0870_missing | -

Genes: DKZ32_06855, DKZ32_00270, lp_1346_missing, b3940_missing, b0002_missing, DKZ32_00305, lp_0979_missing, DKZ32_06440, DKZ32_00300, DKZ32_00280, DKZ32_00285, lp_2685_missing, LLMG_RS06750_missing, DKZ32_02850, DKZ32_04295, lp_1923_missing, DKZ32_05025, b2662_missing, DKZ32_08445, b3359_missing, b1748_missing, b0907_missing, DKZ32_02100, DKZ32_00295, DKZ32_01120, b0870_missing